One subsystem of 115711.10 (emmamglass/Bacterial_Pathogens_GENRE_Database), a genome-scale metabolic model of Chlamydia pneumoniae AR39: 9 reactions and 6 genes.
The model file names no subsystems; reactions are grouped by the subsystem or pathway that their identifiers have in BiGG, VMH, KEGG or MetaCyc, so a group may be only a fragment of its pathway.
Identifiers like asl:Aeqsu_0346 are KEGG genes, often of other species, which seem to stand in for this genome's matching genes.

1. 5'-methylthioadenosine nucleosidase, EC 3.2.2.16, 3.2.2.9
   5-Methylthioadenosine + H2O <-> 5-Methylthio-D-ribose + Adenine  (cytosol)
   Genes: asl:Aeqsu_0346

2. S-Adenosyl-L-homocysteine homocysteinylribohydrolase, EC 3.2.2.9
   H2O + S-Adenosyl-homocysteine <-> S-Ribosylhomocysteine + Adenine  (cytosol)
   Genes: asl:Aeqsu_0346

3. DNA (cytosine-5-)-methyltransferase, EC 2.1.1.37
   DNA cytosine + S-Adenosyl-L-methionine <-> DNA 5-methylcytosine + S-Adenosyl-homocysteine + H+  (cytosol)
   Genes: dsw:QR90_05065

4. (R)-2-hydroxyacid:NAD+ oxidoreductase, EC 1.1.1.272, 1.1.1.337
   (2R)-3-Sulfolactate + NAD <-> NADH + H+ + 3-Sulfopyruvate  (cytosol)
   Genes: cpn:CPn1028

5. L-Cysteate:2-oxoglutarate aminotransferase, EC 2.6.1.1
   L-Cysteate + 2-Oxoglutarate <-> 3-Sulfopyruvate + L-Glutamate  (cytosol)
   Genes: cpn:CPn0740

6. 3-Sulfino-L-Alanine:2-Oxoglutarate Aminotransferase, EC 2.6.1.1
   3-Sulfinoalanine + 2-Oxoglutarate <-> 3-Sulfinopyruvate + L-Glutamate  (cytosol)
   Genes: cpn:CPn0740

7. CGT, EC 2.6.1.1, 2.6.1.3
   Mercaptopyruvate + L-Glutamate <-> L-Cysteine + 2-Oxoglutarate  (cytosol)
   Genes: cpn:CPn0740

8. Glutathione:L-Cystine Oxidoreductase, EC 1.8.4.4
   2 GSH + L-Cystine <-> Oxidized glutathione + 2 L-Cysteine  (cytosol)

9. 5-Methyltetrahydropteroyltriglutamate---Homocysteine S-Methyltransferase, EC 2.1.1.14
   Homocysteine + 5-Methyltetrahydropteroyltri-L-glutamate -> Tetrahydropteroyltri-L-glutamate + L-Methionine  (cytosol)
   Genes: cpa:CP_0630 or cpa:CP_0305

Subsystem: Cysteine and methionine metabolism